A KEGG organism pathway
Organism: Streptomyces malaysiensis subsp. malaysiensis DSM 4137 (Prokaryotes > Bacteria > Actinomycetota > Streptomyces)
Projected from a reference pathway through KEGG orthologs, so not all of it need apply to this organism.

Reaction sequence 1
1) Phosphoenolpyruvate + CO2 => Oxaloacetate. Orthophosphate + Oxaloacetate <=> H2O + Phosphoenolpyruvate + CO2 (R00345, EC 4.1.1.31). Catalysed by phosphoenolpyruvate carboxylase: SMALA_4745.
2) Oxaloacetate => (S)-Malate. (S)-Malate + NAD+ <=> Oxaloacetate + NADH + H+ (R00342, EC 1.1.1.37). Catalysed by malate dehydrogenase: SMALA_3333.

Reaction sequence 2 (genes listed for only part of it)
1) CO2 + D-Ribulose 1,5-bisphosphate => 3-Phospho-D-glycerate. Reaction R00024. No gene is listed for this step.
2) 3-Phospho-D-glycerate => 3-Phospho-D-glyceroyl phosphate. ATP + 3-Phospho-D-glycerate <=> ADP + 3-Phospho-D-glyceroyl phosphate (R01512, EC 2.7.2.3). Catalysed by phosphoglycerate kinase: SMALA_1888.
3) 3-Phospho-D-glyceroyl phosphate => D-Glyceraldehyde 3-phosphate. D-Glyceraldehyde 3-phosphate + Orthophosphate + NAD+ <=> 3-Phospho-D-glyceroyl phosphate + NADH + H+ (R01061, EC 1.2.1.12). Catalysed by glyceraldehyde 3-phosphate dehydrogenase (phosphorylating): SMALA_1889, SMALA_7551.
4) D-Glyceraldehyde 3-phosphate <=> Glycerone phosphate (R01015, EC 5.3.1.1). Catalysed by triosephosphate isomerase (TIM): SMALA_1887, SMALA_4774.
5) D-Glyceraldehyde 3-phosphate + Glycerone phosphate => D-Fructose 1,6-bisphosphate. D-Fructose 1,6-bisphosphate <=> Glycerone phosphate + D-Glyceraldehyde 3-phosphate (R01068, EC 4.1.2.13). Catalysed by fructose-bisphosphate aldolase, class II: SMALA_4100, SMALA_7176.
6) D-Fructose 1,6-bisphosphate => D-Fructose 6-phosphate. D-Fructose 1,6-bisphosphate + H2O <=> D-Fructose 6-phosphate + Orthophosphate (R00762, EC 3.1.3.11). Catalysed by fructose-1,6-bisphosphatase II: SMALA_4924.
7) D-Fructose 6-phosphate + D-Glyceraldehyde 3-phosphate <=> D-Erythrose 4-phosphate + D-Xylulose 5-phosphate (R01067, EC 2.2.1.1). Catalysed by transketolase: SMALA_1878, SMALA_6258, SMALA_1403, SMALA_1404, SMALA_7134.
8) D-Erythrose 4-phosphate + Glycerone phosphate => Sedoheptulose 1,7-bisphosphate. Sedoheptulose 1,7-bisphosphate <=> Glycerone phosphate + D-Erythrose 4-phosphate (R01829, EC 4.1.2.13). Catalysed by fructose-bisphosphate aldolase, class II: SMALA_4100, SMALA_7176.
9) From the product of step 7: D-Erythrose 4-phosphate + D-Fructose 6-phosphate => Sedoheptulose 7-phosphate + D-Glyceraldehyde 3-phosphate. Sedoheptulose 7-phosphate + D-Glyceraldehyde 3-phosphate <=> D-Erythrose 4-phosphate + D-Fructose 6-phosphate (R08575, EC 2.2.1.2). Catalysed by transaldolase: SMALA_1879.
10) From the product of step 8: Sedoheptulose 1,7-bisphosphate => Sedoheptulose 7-phosphate. Reaction R01845. No gene is listed for this step.
11) Sedoheptulose 7-phosphate + D-Glyceraldehyde 3-phosphate <=> D-Ribose 5-phosphate + D-Xylulose 5-phosphate (R01641, EC 2.2.1.1). Catalysed by transketolase: SMALA_1878, SMALA_6258, SMALA_1403, SMALA_1404, SMALA_7134.
12) D-Ribose 5-phosphate <=> D-Ribulose 5-phosphate (R01056, EC 5.3.1.6). Catalysed by ribose 5-phosphate isomerase B: SMALA_5999, SMALA_7811, SMALA_2629, SMALA_1061, SMALA_4773.
13) From the product of step 11: D-Xylulose 5-phosphate => D-Ribulose 5-phosphate. D-Ribulose 5-phosphate <=> D-Xylulose 5-phosphate (R01529, EC 5.1.3.1). Catalysed by ribulose-phosphate 3-epimerase: SMALA_6551.
14) D-Ribulose 5-phosphate => D-Ribulose 1,5-bisphosphate. Reaction R01523. No gene is listed for this step.

Further reactions
* Pyruvate => Phosphoenolpyruvate. ATP + Pyruvate + Orthophosphate <=> AMP + Phosphoenolpyruvate + Diphosphate (R00206, EC 2.7.9.1). Catalysed by pyruvate, orthophosphate dikinase: SMALA_2500.

Name of this pathway: Carbon fixation in photosynthetic organisms - Streptomyces malaysiensis subsp. malaysiensis DSM 4137
KEGG pathway smal00710
Class: Metabolism > Energy metabolism

Modules complete in this genome
* CAM (Crassulacean acid metabolism), dark (M00168)
